iND750 (opencobra/m_model_collection): Glycine, serine and threonine metabolism
Organism: Saccharomyces cerevisiae S288C
7 reactions and 6 genes.
The model file names no subsystems; reactions are grouped by the subsystem or pathway that their identifiers have in BiGG, VMH, KEGG or MetaCyc, so a group may be only a fragment of its pathway.

1. glycine hydroxymethyltransferase, reversible, mitochondrial (GHMT2rm), EC 2.1.2.1
   5,6,7,8-Tetrahydrofolate + L-Serine ⇌ Glycine + H2O + 5,10-Methylenetetrahydrofolate  (mitochondria)
   Genes: SHM1 [YBR263W]

2. 5-aminolevulinate synthase (ALASm), EC 2.3.1.37
   Succinyl-CoA + Glycine + H+ → CoA + 5-Amino-4-oxopentanoate + CO2  (mitochondria)
   Genes: HEM1 [YDR232W]

3. glycine-cleavage complex (lipoamide), mitochondrial (GCC2am), EC 1.4.4.2
   Glycine + H+ + Lipoamide ⇌ S-aminomethyldihydrolipoamide + CO2  (mitochondria)
   Genes: GCV1 [YDR019C] and GCV2 [YMR189W] and LPD1 [YFL018C] and GCV3 [YAL044C]

4. glycine-cleavage system (lipoamide) irreversible, mitochondrial (GCC2bim), EC 2.1.2.10
   5,6,7,8-Tetrahydrofolate + S-aminomethyldihydrolipoamide → Ammonium + Dihydrolipoamide + 5,10-Methylenetetrahydrofolate  (mitochondria)
   Genes: GCV1 [YDR019C] and GCV2 [YMR189W] and LPD1 [YFL018C] and GCV3 [YAL044C]

5. glycine-cleavage complex (lipoylprotein), mitochondrial (GCCam), EC 1.4.4.2
   Glycine + Lipoylprotein + H+ ⇌ S-Aminomethyldihydrolipoylprotein + CO2  (mitochondria)
   Genes: GCV2 [YMR189W] and GCV1 [YDR019C] and LPD1 [YFL018C] and GCV3 [YAL044C]

6. glycine-cleavage complex (lipoylprotein) irreversible, mitochondrial (GCCbim), EC 2.1.2.10
   S-Aminomethyldihydrolipoylprotein + 5,6,7,8-Tetrahydrofolate → Ammonium + Dihydrolipolprotein + 5,10-Methylenetetrahydrofolate  (mitochondria)
   Genes: GCV1 [YDR019C] and GCV2 [YMR189W] and LPD1 [YFL018C] and GCV3 [YAL044C]

7. glycine-cleavage complex (lipoylprotein), mitochondrial (GCCcm), EC 1.8.1.4
   NAD+ + Dihydrolipolprotein ⇌ NADH + H+ + Lipoylprotein  (mitochondria)
   Genes: GCV2 [YMR189W] and GCV1 [YDR019C] and LPD1 [YFL018C] and GCV3 [YAL044C]